One subsystem of Path2Models BMID000000141906, a genome-scale metabolic model of Aggregatibacter actinomycetemcomitans serotype C (strain D11S-1): 1 reaction and 1 gene.
The model assigns no subsystems; reactions are grouped by the KEGG pathway of their KEGG reaction, so a group may be only a fragment of its pathway. Arrows are two-way because the pipeline did not curate directions.

- Dimethylallyl diphosphate + polynucleotide <=> diphosphate(3-) + tRNA containing 6-isopentenyladenosine in the intracellular. delta2-isopentenyl-diphosphate:tRNA isopentenyltransferase (EC 2.5.1.75, 2.5.1.8), encoded by D11S_0960.

Subsystem: Zeatin biosynthesis